Chlorocyclohexane and chlorobenzene degradation in Pseudomonas mendocina (strain NK-01)
Subsystem of Path2Models BMID000000140956, a genome-scale metabolic model of Pseudomonas mendocina (strain NK-01). It holds 7 reactions and 3 genes.
The model assigns no subsystems; reactions are grouped by the KEGG pathway of their KEGG reaction, so a group may be only a fragment of its pathway. Arrows are two-way because the pipeline did not curate directions.

reaction | equation | compartment | EC | gene rule | PMID
catechol:oxygen 1,2-oxidoreductase | 2 H(+) + 2-chloro-cis,cis-muconate(2-) ⇌ 3-chlorocatechol + dioxygen | intracellular | 1.13.11.1 | MDS_4186 | -
catechol:oxygen 1,2-oxidoreductase | H(+) + 2,3,5-trichloro-cis,cis-muconate(2-) ⇌ dioxygen + 3,4,6-trichlorocatechol | intracellular | 1.13.11.1 | MDS_4186 | -
R04258 | 2 H(+) + 3-chloro-cis,cis-muconate(2-) ⇌ 4-chlorocatechol + dioxygen | intracellular | 1.13.11.1 | MDS_4186 | -
tetrachlorocatechol:oxygen 1,2-oxidoreductase | H(+) + tetrachloro-cis,cis-muconate(2-) ⇌ dioxygen + tetrachlorocatechol | intracellular | 1.13.11.1 | MDS_4186 | -
R05390 | H(+) + 3-chloro-cis,cis-muconate(2-) ⇌ CO(2) + Cl(-) + protoanemonin | intracellular | 5.5.1.1 | MDS_4188 | -
4-carboxymethylenebut-2-en-4-olide lactonohydrolase | H2O + trans-dienelactone ⇌ H(+) + maleylacetate | intracellular | 3.1.1.45 | MetaCyc_GIWS_2304_MONOMER | -
4-Carboxymethylenebut-2-en-4-olide lactonohydrolase | H2O + 4-carboxylatomethylenebut-2-en-4-olide ⇌ H(+) + maleylacetate | intracellular | 3.1.1.45 | MetaCyc_GIWS_2304_MONOMER | -